P3_A9 (Mvgnu/glyclact): Carbohydrate Metabolism
Organism: an organism or community that the file does not name
13 reactions and 10 genes.
The model file names no subsystems; reactions are grouped by the subsystem or pathway that their identifiers have in BiGG, VMH, KEGG or MetaCyc, so a group may be only a fragment of its pathway.

reaction | equation | compartment | EC | gene rule | PMID
Acetate CoA ligase AMP-forming | Acetate + ATP → Acetyl adenylate + Diphosphate | cytosol | - | IEIDKBMP_00676 | -
Acetyl adenylate CoA ligase AMP-forming | Acetyl adenylate + CoA ⇌ Acetyl-CoA + AMP | cytosol | - | IEIDKBMP_00676 | -
N-acetyl-D-mannosamine kinase | N-Acetyl-D-mannosamine + ATP → N-Acetyl-D-mannosamine 6-phosphate + ADP + H+ | cytosol | - | IEIDKBMP_05712 | -
Catechol oxygen 2 3-oxidoreductasedecyclizing | Catechol + O2 → 2-Hydroxymuconate semialdehyde | cytosol | - | IEIDKBMP_01573 | -
Alpha-D-Glucose 1-epimerase | D-Glucose ⇌ Beta-D-Glucose | cytosol | - | - | -
ATP D-glucose 6-phosphotransferase | ATP + Beta-D-Glucose → ADP + Beta D glucose 6 phosphate + H+ | cytosol | - | IEIDKBMP_00632 | -
Gluconokinase | ATP + D-Gluconate → 6-Phospho-D-gluconate + ADP + H+ | cytosol | - | IEIDKBMP_03315 | -
Hexokinase (D-glucose:ATP) | ATP + D-Glucose → ADP + D-Glucose 6-phosphate + H+ | cytosol | - | IEIDKBMP_00632 | -
Hexokinase (D-fructose:ATP) | ATP + D-Fructose → ADP + D-Fructose 6-phosphate + H+ | cytosol | - | IEIDKBMP_01075 | -
Arabino-3-hexulose-6-P Isomerase | D-Fructose 6-phosphate → Arabino-3-hexulose-6-P | cytosol | - | IEIDKBMP_00524 | -
Ribulose-5-P Synthetase | Arabino-3-hexulose-6-P → Formaldehyde + D-Ribulose 5-phosphate | cytosol | - | IEIDKBMP_00523 | -
NAD synthase (nh3) | ATP + Deamino-NAD+ + Ammonium → AMP + NAD+ + Diphosphate + H+ | cytosol | - | IEIDKBMP_05793 | -
Phosphoglycolate phosphatase | 2-Phosphoglycolate + H2O → Glycolate + Phosphate | cytosol | - | IEIDKBMP_02617 | -

Genes: IEIDKBMP_00676, IEIDKBMP_00524, IEIDKBMP_05712, IEIDKBMP_01573, IEIDKBMP_00632, IEIDKBMP_03315, IEIDKBMP_01075, IEIDKBMP_05793, IEIDKBMP_02617, IEIDKBMP_00523